Organism: Saccharomyces cerevisiae
Category: Metabolite Pathway / Metabolic

Summary
The biosynthesis of cardiolipin (CL) begins in the endoplasmic reticulum. Glycerone phosphate interacts with an NADPH resulting in the release of NADP and glycerol 3-phosphate. Glycerol 3-phosphate reacts with glycerol-3-phosphate O-acyltransferase resulting in the release of 1-acyl-sn-glycerol 3-phosphate (lysophosphatidic acid or LysoPA). The resulting compound reacts with an acyl-CoA via lysophosphatidate acyltransferase, resulting in the release of a phosphatidic acid (PA or 1,2-diacyl-sn-glycerol 3-phosphate). Phosphatidic acid is transported to the mitochondrial outer membrane. Once in, it gets transported into the mitochondrial inner membrane. The phosphatidic acid reacts with cytidine triphosphate through a phosphatidate cytidyltransferase resulting in the release of a CDP-diacylglycerol (CDP-DG). The resulting compound reacts with a glycerol 3-phosphate through a CDP-diacylglycerol-glycerol-3-phosphate 3-phosphatidyltransferase resulting in the release of cytidine monophosphate and phosphatidylglycerophosphate (PGP). PGP reacts with phosphatidylglycerophosphatase GEP4 resulting in the release of phosphatidylglycerol (PG). PG reacts with a CDP-DG through a cardiolipin synthase resulting in the release of CL and cytidine monophosphate. Cardiolipin remodelling begins with the removal of an acyl chain to form 1-monolysocardiolipin (1-MLCL) via the lipase Cld1p. This is followed by the enzyme Taz1p transferring an acyl chain from a phospholipid (e.g. phosphatidylcholine) to reform cardiolipin.

Reactions
1. Hydrogen Ion + Glycerone phosphate + NADPH => NADP + Glycerol 3-phosphate
2. (2E)-Hexadecenoyl-CoA + Glycerol 3-phosphate => Coenzyme A + 1-palmitoylglycerol 3-phosphate; catalysed by Glycerol-3-phosphate O-acyltransferase (GPT2, SCT1)
3. Palmityl-CoA + 1-palmitoylglycerol 3-phosphate => Coenzyme A + PA(10:0/12:0); catalysed by oleoyl-CoA: lysophosphatidate acyltransferase (LOA1, ALE1, TGL4, SLC1, TGL5)
4. Transport: PA(10:0/12:0) [Endoplasmic Reticulum] => PA(10:0/12:0) [Mitochondrial Outer Membrane]; transporter: ERMES COMPLEX (MMM1, MDM12, MDM10, MDM34)
5. Transport: PA(10:0/12:0) [Mitochondrial Outer Membrane] => PA(10:0/12:0) [Inner Membrane]; transporter: Ups1/Mdm35p heterodimer (UPS1, MDM35)
6. PA(10:0/12:0) + Cytidine triphosphate + Hydrogen Ion => CDP-DG(10:0/12:0) + Pyrophosphate; catalysed by Phosphatidate cytidylyltransferase (CDS1, TAM41); EC 2.7.7.41
7. CDP-DG(10:0/12:0) + Glycerol 3-phosphate => Cytidine monophosphate + PGP(16:0/16:0) + Hydrogen Ion; catalysed by CDP-diacylglycerol--glycerol-3-phosphate 3-phosphatidyltransferase (PGS1); EC 2.7.8.5
8. Water + PGP(16:0/16:0) => PG(16:0/16:0) + Phosphate; catalysed by Phosphatidylglycerophosphatase GEP4, mitochondrial (GEP4); EC 3.1.3.27
9. PG(16:0/16:0) + CDP-DG(15:1(11Z)/29:0) => Cytidine monophosphate + Hydrogen Ion + CL(10:0/12:0/15:1(11Z)/29:0); catalysed by Cardiolipin synthase (CMP-forming) (CRD1); EC 2.7.8.41
10. CL(10:0/12:0/15:1(11Z)/29:0) => CL(10:0/12:0/15:1(11Z)/29:0) (the change is not specified)
11. CL(10:0/12:0/15:1(11Z)/29:0) => 1-MLCL(0:0/16:0/16:0/16:0); catalysed by lipase Cldp1 (CENPK1137D_3078)
12. 1-MLCL(0:0/16:0/16:0/16:0) => 2-MLCL(16:0/16:0/16:0/0:0)
13. 2-MLCL(16:0/16:0/16:0/0:0) => 2-MLCL(16:0/16:0/16:0/0:0) (the change is not specified)
14. 2-MLCL(16:0/16:0/16:0/0:0) => CL(10:0/12:0/15:1(11Z)/29:0); catalysed by transacylase Taz1p (CENPK1137D_1833)

Proteins
Glycerol-3-phosphate O-acyltransferase 2 (GPT2, P36148); Glycerol-3-phosphate O-acyltransferase 1 (SCT1, P32784); acyl-CoA:lyso-phospholipid acyltransferase (ALE1, Q08548); Probable 1-acyl-sn-glycerol-3-phosphate acyltransferase (SLC1, P33333); Lipase 4 (TGL4, P36165); Lysophosphatidic acid:oleoyl-CoA acyltransferase 1 (LOA1, Q06508); Lipase 5 (TGL5, Q12043); CDP-diacylglycerol--glycerol-3-phosphate 3-phosphatidyltransferase (PGS1, P25578); Phosphatidate cytidylyltransferase, mitochondrial (TAM41, P53230); Phosphatidylglycerophosphatase GEP4, mitochondrial (GEP4, P38812); Protein UPS1, mitochondrial (UPS1, Q05776); Mitochondrial distribution and morphology protein 34 (MDM34, P53083); Phosphatidate cytidylyltransferase (CDS1, P38221); Mitochondrial distribution and morphology protein 35 (MDM35, O60200); Maintenance of mitochondrial morphology protein 1 (MMM1, P41800); Mitochondrial distribution and morphology protein 10 (MDM10, P18409); Mitochondrial distribution and morphology protein 12 (MDM12, Q92328); Cardiolipin synthase (CMP-forming) (CRD1, Q07560); lipase Cldp1 (CENPK1137D_3078, N1P9W4); transacylase Taz1p (CENPK1137D_1833, N1NWI7)

Metabolites
(2E)-Hexadecenoyl-CoA; 1-MLCL(0:0/16:0/16:0/16:0); 1-palmitoylglycerol 3-phosphate; 2-MLCL(16:0/16:0/16:0/0:0); CDP-DG(10:0/12:0); CDP-DG(15:1(11Z)/29:0); CL(10:0/12:0/15:1(11Z)/29:0); Coenzyme A; Cytidine monophosphate; Cytidine triphosphate; Glycerol 3-phosphate; Glycerone phosphate; Hydrogen Ion; NADP; NADPH; PA(10:0/12:0); PG(16:0/16:0); PGP(16:0/16:0); Palmityl-CoA; Phosphate; Pyrophosphate; Water

References
PMID 8196651, PMID 7961476, PMID 15210723, PMID 7476212, PMID 8789261, PMID 9169874, PMID 11544256, PMID 8196765, PMID 24374639, PMID 7608137, PMID 1332308, PMID 8972579, PMID 8203164

Pathway: Cardiolipin Biosynthesis CL(10:0/12:0/15:1(11Z)/29:0) (SMP0002999, PW003797)